Pathway: Phosphotransferase system (PTS) - Shewanella sp. MR-7
KEGG pathway shm02060
Organism: Shewanella sp. MR-7 (Prokaryotes > Bacteria > other Gammaproteobacteria > Shewanella)
Derived from the reference map by orthology, which does not show that the pathway is active here.
Only part of this genome's gene assignments is listed here.
Class: Environmental Information Processing > Membrane transport

The phosphoenolpyruvate (PEP)-dependent phosphotransferase system (PTS) is a major mechanism used by bacteria for uptake of carbohydrates, particularly hexoses, hexitols, and disaccharides, where the source of energy is from PEP. The PTS consists of two general components, enzyme I (EI) and histidine phosphocarrier protein (HPr), and of membrane-bound sugar specific permeases (enzymes II). Each enzyme II (EII) complex consists of one or two hydrophobic integral membrane domains (domains C and D) and two hydrophilic domains (domains A and B). EII complexes may exist as distinct proteins or as a single multidomain protein. The PTS catalyzes the uptake of carbohydrates and their conversion into their respective phosphoesters during transport. There are four successive phosphoryl transfers in the PTS. Initial autophosphorylation of EI, using PEP as a substrate, is followed by transfer of the phosphoryl group from EI to HPr. EIIA catalyzes the self-phosphoryl transfer from HPr after which the phosphoryl group is transferred to histidine or cysteine residues of EIIB. The sugar is transported through the membrane-bound EIIC and is phosphorylated by the appropriate sugar-specific EIIB.

Interactions and regulation (reference wiring, genes placed by orthology)
D-Glucose is linked to the complex of Shewmr7_1841 [crr] + Shewmr7_2715 [ptsG] (relation type not given).
The complex of Shewmr7_1841 [crr] + Shewmr7_2715 [ptsG] is linked to D-Glucose 6-phosphate (relation type not given).
Maltose/D-Glucose is linked to Shewmr7_1841 [crr] (relation type not given).
Shewmr7_1841 [crr] is linked to Maltose 6'-phosphate/D-Glucose 6-phosphate (relation type not given).
Arbutin/Salicin/Cellobiose is linked to Shewmr7_1841 [crr] (relation type not given).
Shewmr7_1841 [crr] is linked to Arbutin 6-phosphate/Salicin 6-phosphate/6-Phospho-beta-D-glucosyl-(1,4)-D-glucose (relation type not given).
alpha,alpha-Trehalose is linked to Shewmr7_1841 [crr] (relation type not given).
Shewmr7_1841 [crr] is linked to alpha,alpha'-Trehalose 6-phosphate (relation type not given).
N-Acetylmuramate is linked to Shewmr7_1841 [crr] (relation type not given).
Shewmr7_1841 [crr] is linked to N-Acetylmuramic acid 6-phosphate (relation type not given).

Genes
Shewmr7_1841: PTS system, glucose subfamily, IIA subunit [K02777; EC 2.7.1.-]
Shewmr7_2715: PTS system, glucose-like IIB subunint [K02779; EC 2.7.1.199]
Shewmr7_1842: phosphoenolpyruvate--protein phosphotransferase [K08483; EC 2.7.3.9]
Shewmr7_2946: PTSINtr with GAF domain, PtsP [K08484; EC 2.7.3.9]
